One subsystem of Path2Models BMID000000140626, a genome-scale metabolic model of Ethanoligenens harbinense (strain DSM 18485 / JCM 12961 / CGMCC 1.5033 / YUAN-3): 6 reactions and 7 genes.
The model assigns no subsystems; reactions are grouped by the KEGG pathway of their KEGG reaction, so a group may be only a fragment of its pathway. Arrows are two-way because the pipeline did not curate directions.

1. L-tyrosine:2-oxoglutarate aminotransferase, EC 2.6.1.1, 2.6.1.5, 2.6.1.57, 2.6.1.9
   2-oxoglutarate + L-tyrosine zwitterion <=> 3-(4-hydroxyphenyl)pyruvate + L-glutamate  (intracellular)
   Genes: Ethha_1439 or Ethha_2246 or Ethha_2692 or MetaCyc_GIWT_244_MONOMER

2. L-Tyrosine:oxygen oxidoreductase (deaminating), EC 1.4.3.2
   H(+) + H2O + dioxygen + L-tyrosine zwitterion <=> H(+) + NH4(+) + 3-(4-hydroxyphenyl)pyruvate + hydrogen peroxide  (intracellular)
   Genes: Ethha_1439 or Ethha_2246 or Ethha_2692

3. L-tyrosine:pyruvate aminotransferase, EC 2.6.1.58
   pyruvate + L-tyrosine zwitterion <=> 3-(4-hydroxyphenyl)pyruvate + L-alanine zwitterion  (intracellular)
   Genes: Ethha_1439 or Ethha_2246 or Ethha_2692

4. 4-fumarylacetoacetate fumarylhydrolase, EC 3.7.1.2
   H2O + 4-fumarylacetoacetate(2-) <=> H(+) + acetoacetate + fumarate(2-)  (intracellular)
   Genes: MetaCyc_GIWT_1120_MONOMER

5. 3,4-dihydroxyphenylethyleneglycol:NAD+ oxidoreductase, EC 1.1.1.1
   3,4-dihydroxyphenylethyleneglycol + NAD(+) <=> H(+) + NADH(2-) + 3,4-dihydroxymandelaldehyde  (intracellular)
   Genes: Ethha_1385 or MetaCyc_GIWT_2272_MONOMER

6. 4-Hydroxyphenylethanol:NAD+ oxidoreductase, EC 1.1.1.1, 1.1.1.90
   H(+) + NADH(2-) + (4-hydroxyphenyl)acetaldehyde <=> 2-(4-hydroxyphenyl)ethanol + NAD(+)  (intracellular)
   Genes: MetaCyc_GIWT_2272_MONOMER

Subsystem: Tyrosine metabolism